One subsystem of 326522.8 (emmamglass/ProbioticsAndWomensHealth), a genome-scale metabolic model of Neisseria animaloris: 25 reactions and 33 genes.
The model file names no subsystems; reactions are grouped by the subsystem or pathway that their identifiers have in BiGG, VMH, KEGG or MetaCyc, so a group may be only a fragment of its pathway.
The model names genes by KEGG entries, such as bpsa:BBU_1201. These are probably homologs, not this organism's own genes.

1. CobT, EC 2.4.2.21
   Nicotinate ribonucleotide + Dimethylbenzimidazole ⇌ Niacin + alpha-Ribazole 5'-phosphate + H+  (cytosol)
   Genes: bpsa:BBU_1201 or bpl:BURPS1106A_1037

2. alpha-ribazole 5-phosphate phosphatase, EC 3.1.3.73
   H2O + alpha-Ribazole 5'-phosphate → alpha-Ribazole + Phosphate  (cytosol)
   Genes: kre:GWK63_00375

3. Hydrogenobyrinic-Acid-A,C-Diamide:Cobalt Cobalt-Ligase (Adp-Forming), EC 6.6.1.2
   Co2+ + Hydrogenobyrinate diamide + H2O + ATP ⇌ Cob(II)yrinate diamide + ADP + Phosphate + 5 H+  (cytosol)
   Genes: xba:C7S18_23995

4. S-Adenosyl-L-Methionine:Cobalt-Precorrin-5B (C1)-Methyltransferase, EC 2.1.1.195
   S-Adenosyl-L-methionine + Cobalt-precorrin 5B ⇌ S-Adenosyl-homocysteine + Cobalt-precorrin 6 + H+  (cytosol)
   Genes: fpr:FP2_02770 or fpa:FPR_29210 or pth:PTH_0951

5. Uroporphyrinogen Methyltransferase, EC 2.1.1.107
   UroporphyrinogenIII + 2 S-Adenosyl-L-methionine ⇌ Precorrin 2 + 2 S-Adenosyl-homocysteine + H+  (cytosol)
   Genes: nzo:SAMEA4504057_1447 or nmv:NITMOv2_1602 or nzo:SAMEA4504057_1668

6. S-Adenosyl-L-methionine:uroporphyrin-III C-methyltransferase, EC 1.3.1.76
   NAD + Precorrin 2 ⇌ NADH + 2 H+ + Sirohydrochlorin  (cytosol)
   Genes: nzo:SAMEA4504057_1668

7. Anaerobic Cobalt Chelatase, EC 4.99.1.3
   Sirohydrochlorin + Co2+ ⇌ Cobalt-precorrin 2 + 2 H+  (cytosol)
   Genes: kal:KALB_1452

8. Sirohydrochlorin Ferrochelatase, EC 4.99.1.4
   Sirohydrochlorin + Fe2+ ⇌ Siroheme + 2 H+  (cytosol)
   Genes: nzo:SAMEA4504057_1668

9. (S)-4-Amino-5-oxopentanoate 4,5-aminomutase, EC 5.4.3.8
   L-Glutamate1-semialdehyde ⇌ 5-Aminolevulinate  (cytosol)
   Genes: ncn:BZZ01_15460 or snr:SNOUR_37845 or nwe:SAMEA3174300_1789

10. 5-Aminolevulinate hydro-lyase(adding 5-aminolevulinate and, EC 4.2.1.24
   2 5-Aminolevulinate → 2 H2O + H+ + Porphobilinogen  (cytosol)
   Genes: nzo:SAMEA4504057_1894

11. (4-[2-carboxyethyl]-3-[carboxymethyl]pyrrol-2-yl)methyltransferase (hydrolysing), EC 2.5.1.61, 4.3.1.8
   4 Porphobilinogen + H2O → Hydroxymethylbilane + 4 NH3  (cytosol)
   Genes: nzo:SAMEA4504057_1533

12. Hydroxymethylbilane hydro-lyase(cyclizing), EC 4.2.1.75
   Hydroxymethylbilane ⇌ H2O + UroporphyrinogenIII  (cytosol)
   Genes: nmv:NITMOv2_1602 or nzo:SAMEA4504057_1448

13. Uroporphyrinogen Iii Decarboxylase, EC 4.1.1.37
   4 H+ + UroporphyrinogenIII → 4 CO2 + CoproporphyrinogenIII  (cytosol)
   Genes: nzo:SAMEA4504057_1445

14. Coproporphyrinogen-Iii:S-Adenosyl-L-Methionine Oxidoreductase(Decarboxylating), EC 1.3.98.3, 1.3.99.22
   CoproporphyrinogenIII + 2 S-Adenosyl-L-methionine ⇌ ProtoporphyrinogenIX + 2 5'-Deoxyadenosine + 2 CO2 + 2 L-Methionine  (cytosol)
   Genes: hym:N008_09035 or sth:STH483 or naq:D0T90_03050

15. protoporphyrinogen IX:menaquinone oxidoreductase, EC 1.3.5.3
   ProtoporphyrinogenIX + 3 mql7 ⇌ Protoporphyrin + 3 Menaquinol  (cytosol)
   Genes: sbl:Sbal_0025

16. FCLT, EC 4.99.1.1
   Protoporphyrin + Fe2+ ⇌ Heme + 2 H+  (cytosol)
   Genes: nbl:GJV52_01740

17. Magnesium-protoporphyrin IX chelatase, EC 6.6.1.1
   Mg + H2O + ATP + Protoporphyrin ⇌ Mg-protoporphyrin IX + ADP + Phosphate + 3 H+  (cytosol)
   Genes: mka:MK0192 or nsr:NS506_06356

18. Coproporphyrinogen Iii Oxidase, EC 1.3.3.3
   O2 + 2 H+ + CoproporphyrinogenIII → 2 H2O + 2 CO2 + ProtoporphyrinogenIX  (cytosol)
   Genes: nzo:SAMEA4504057_1720 or psyn:E9099_06470

19. Ferroxidase, Iron Ii:Oxygen Oxidoreductase, EC 1.16.3.1
   O2 + 4 H+ + 4 Fe2+ ⇌ 4 fe3 + 2 H2O  (cytosol)
   Genes: nzo:SAMEA4504057_1088 or mgy:MGMSRv2__0909 or nbl:GJV52_11040

20. precorrin-8X methylmutase, EC 5.4.1.2, 5.4.99.60
   Cobalt-precorrin 8 ⇌ Cobyrinate + H+  (cytosol)
   Genes: gei:GEI7407_2575

21. Precorrin 8X 11,12-methylmutase, EC 5.4.1.2, 5.4.99.61
   Precorrin 8 + 3 H+ ⇌ Hydrogenobyrinate  (cytosol)
   Genes: gei:GEI7407_2575

22. RXN-10642, EC 4.1.1.37
   UroporphyrinogenI + 4 H+ → CoproporphyrinogenI + 4 CO2  (cytosol)
   Genes: nzo:SAMEA4504057_1445

23. ATP:cobinamide Cobeta-adenosyltransferase, EC 2.5.1.17
   Cobinamide + ATP ⇌ Adenosyl cobinamide + Triphosphate  (cytosol)
   Genes: hau:Haur_1060 or tto:Thethe_02117

24. ATP:cob(I)yrinic acid-a,c-diamide Cobeta-adenosyltransferase, EC 2.5.1.17
   Cob(I)yrinate diamide + ATP ⇌ Adenosyl cobyrinate diamide + Triphosphate  (cytosol)
   Genes: hau:Haur_1060 or tto:Thethe_02117

25. Atp:Cob(I)Alamin Co-Beta-Adenosyltransferase, EC 2.5.1.17
   Cbl + ATP ⇌ Calomide + Triphosphate  (cytosol)
   Genes: hau:Haur_1060 or tto:Thethe_02117

Genes: nbl:GJV52_01740, bpsa:BBU_1201, bpl:BURPS1106A_1037, xba:C7S18_23995, fpr:FP2_02770, fpa:FPR_29210, pth:PTH_0951, nzo:SAMEA4504057_1533, nzo:SAMEA4504057_1447, nmv:NITMOv2_1602, nzo:SAMEA4504057_1668, ncn:BZZ01_15460, snr:SNOUR_37845, nwe:SAMEA3174300_1789, nzo:SAMEA4504057_1088, mgy:MGMSRv2__0909, nbl:GJV52_11040, gei:GEI7407_2575, hym:N008_09035, sth:STH483, naq:D0T90_03050, mka:MK0192, nsr:NS506_06356, nzo:SAMEA4504057_1445, sbl:Sbal_0025, kre:GWK63_00375, kal:KALB_1452, hau:Haur_1060, tto:Thethe_02117, nzo:SAMEA4504057_1720, psyn:E9099_06470, nzo:SAMEA4504057_1448, nzo:SAMEA4504057_1894

Subsystem: Porphyrin and chlorophyll metabolism